0349f526-7816-4a7d-9967-1f75dd9ff00a (blhansen/GEM_method_review): Inositol phosphate metabolism
Organism: an organism or community that the file does not name
27 reactions and 30 genes.
The model file names no subsystems; reactions are grouped by the subsystem or pathway that their identifiers have in BiGG, VMH, KEGG or MetaCyc, so a group may be only a fragment of its pathway.

1. myo-Inositol-1-phosphate synthase, EC 5.5.1.4
   D-glucopyranose 6-phosphate(2-) → 1D-myo-inositol 1-phosphate(2-)  (cytoplasm)
   Genes: HGNC:29821

2. phosphatidylinositol 4,5-bisphosphate phospholipase C
   H2O + 1-phosphatidyl-1D-myo-inositol 4,5-bisphosphate → diglyceride + 6 H+ + 1D-myo-inositol 1,4,5-trisphosphate(6-)  (cytoplasm)
   Genes: HGNC:15917 or HGNC:17175 or HGNC:19218 or HGNC:26462 or HGNC:29037 or HGNC:29185 or HGNC:9055 or HGNC:9056 or HGNC:9059 or HGNC:9060 or HGNC:9061 or HGNC:9062 or HGNC:9063 or HGNC:9065 or HGNC:9066

3. inositol-1,4,5-trisphosphate 3-kinase
   ATP(4-) + 1D-myo-inositol 1,4,5-trisphosphate(6-) → ADP(3-) + H+ + 1D-myo-inositol 1,3,4,5-tetrakisphosphate(8-)  (cytoplasm)
   Genes: HGNC:14897 or HGNC:6178 or HGNC:6179

4. inositol-1,3,4,5-trisphosphate 5-phosphatase
   H2O + 1D-myo-inositol 1,3,4,5-tetrakisphosphate(8-) → 1D-myo-inositol 1,3,4-trisphosphate(6-) + phosphate  (cytoplasm)
   Genes: HGNC:11503 or HGNC:21474 or HGNC:6076 or HGNC:6077 or HGNC:6079 or HGNC:6080 or HGNC:8956

5. inositol-1,3,4-trisphosphate 4-phosphatase, EC 3.1.3.66
   H2O + 1D-myo-inositol 1,3,4-trisphosphate(6-) → myo-inositol 1,3-bisphosphate + phosphate  (cytoplasm)

6. inositol-1,3-bisphosphate 3-phosphatase, EC 3.1.3.64
   H2O + myo-inositol 1,3-bisphosphate → 1D-myo-inositol 1-phosphate(2-) + phosphate  (cytoplasm)

7. inositol-1,4,5-trisphosphate 5-phosphatase
   H2O + 1D-myo-inositol 1,4,5-trisphosphate(6-) → 1D-myo-inositol 1,4-bisphosphate(4-) + phosphate  (cytoplasm)
   Genes: HGNC:11503 or HGNC:21474 or HGNC:6076 or HGNC:6077 or HGNC:6079 or HGNC:6080 or HGNC:8956

8. inositol-1,4-bisphosphate 4-phosphatase
   H2O + 1D-myo-inositol 1,4-bisphosphate(4-) → 1D-myo-inositol 1-phosphate(2-) + phosphate  (cytoplasm)

9. phosphatidylinositol 4-phosphate phospholipase C
   H2O + 1-phosphatidyl-1D-myo-inositol 4-phosphate(3-) → diglyceride + H+ + 1D-myo-inositol 1,4-bisphosphate(4-)  (cytoplasm)
   Genes: HGNC:15917 or HGNC:17175 or HGNC:19218 or HGNC:26462 or HGNC:29037 or HGNC:29185 or HGNC:9055 or HGNC:9056 or HGNC:9059 or HGNC:9060 or HGNC:9061 or HGNC:9062 or HGNC:9063 or HGNC:9065 or HGNC:9066

10. phosphatidylinositol-4-phosphate 4-phosphatase
   H2O + 1-phosphatidyl-1D-myo-inositol 4-phosphate(3-) → 1-phosphatidyl-1D-myo-inositol(1-) + phosphate  (cytoplasm)

11. phosphatidylinositol phospholipase C
   H2O + 1-phosphatidyl-1D-myo-inositol(1-) → diglyceride + H+ + 1D-myo-inositol 1-phosphate(2-)  (cytoplasm)
   Genes: HGNC:15917 or HGNC:17175 or HGNC:19218 or HGNC:26462 or HGNC:29037 or HGNC:29185 or HGNC:9055 or HGNC:9056 or HGNC:9059 or HGNC:9060 or HGNC:9061 or HGNC:9062 or HGNC:9063 or HGNC:9065 or HGNC:9066

12. phosphatidylinositol-3,4,5-trisphosphate 5-phosphatase
   H2O + 1-phosphatidyl-1D-myo-inositol 3,4,5-trisphosphate(7-) → 1-phosphatidyl-1D-myo-inositol 3,4-bisphosphate(5-) + phosphate  (cytoplasm)
   Genes: HGNC:11503 or HGNC:11504 or HGNC:21474 or HGNC:6076 or HGNC:6077 or HGNC:6079 or HGNC:6080 or HGNC:8956

13. phosphatidylinositol 3,4-bisphosphate 5-kinase
   ATP(4-) + 1-phosphatidyl-1D-myo-inositol 3,4-bisphosphate(5-) → ADP(3-) + H+ + 1-phosphatidyl-1D-myo-inositol 3,4,5-trisphosphate(7-)  (cytoplasm)
   Genes: HGNC:8994 or HGNC:8995 or HGNC:8996

14. phosphatidylinositol-3,4,5-trisphosphate 5-phosphatase, nuclear
   H2O + 1-phosphatidyl-1D-myo-inositol 3,4,5-trisphosphate(7-) → 1-phosphatidyl-1D-myo-inositol 3,4-bisphosphate(5-) + phosphate  (nucleus)

15. phosphatidylinositol-3,4-bisphosphate 3-phosphatase, nuclear
   H2O + 1-phosphatidyl-1D-myo-inositol 3,4-bisphosphate(5-) → 1-phosphatidyl-1D-myo-inositol 4-phosphate(3-) + phosphate  (nucleus)

16. phosphatidylinositol 4-phosphate 3-kinase, nuclear
   ATP(4-) + 1-phosphatidyl-1D-myo-inositol 4-phosphate(3-) → ADP(3-) + H+ + 1-phosphatidyl-1D-myo-inositol 3,4-bisphosphate(5-)  (nucleus)

17. phosphatidylinositol-3,4-bisphosphate 4-phosphatase, nuclear
   H2O + 1-phosphatidyl-1D-myo-inositol 3,4-bisphosphate(5-) → 1-phosphatidyl-1D-myo-inositol 3-phosphate(3-) + phosphate  (nucleus)

18. phosphatidylinositol-3-phosphate 3-phosphatase, nuclear
   H2O + 1-phosphatidyl-1D-myo-inositol 3-phosphate(3-) → 1-phosphatidyl-1D-myo-inositol(1-) + phosphate  (nucleus)

19. phosphatidylinositol 3-kinase, nuclear
   ATP(4-) + 1-phosphatidyl-1D-myo-inositol(1-) → ADP(3-) + H+ + 1-phosphatidyl-1D-myo-inositol 3-phosphate(3-)  (nucleus)

20. phosphatidylinositol 3-phosphate 4-kinase, nuclear
   ATP(4-) + 1-phosphatidyl-1D-myo-inositol 3-phosphate(3-) → ADP(3-) + H+ + 1-phosphatidyl-1D-myo-inositol 3,4-bisphosphate(5-)  (nucleus)

21. phosphatidylinositol 3,4-bisphosphate 5-kinase, nuclear
   ATP(4-) + 1-phosphatidyl-1D-myo-inositol 3,4-bisphosphate(5-) → ADP(3-) + H+ + 1-phosphatidyl-1D-myo-inositol 3,4,5-trisphosphate(7-)  (nucleus)

22. phosphatidylinositol 4-kinase, nuclear
   ATP(4-) + 1-phosphatidyl-1D-myo-inositol(1-) → ADP(3-) + H+ + 1-phosphatidyl-1D-myo-inositol 4-phosphate(3-)  (nucleus)

23. phosphatidylinositol 4-phosphate 5-kinase, nuclear
   ATP(4-) + 4 H+ + 1-phosphatidyl-1D-myo-inositol 4-phosphate(3-) → ADP(3-) + 1-phosphatidyl-1D-myo-inositol 4,5-bisphosphate  (nucleus)

24. phosphatidylinositol 4,5-bisphosphate 3-kinase, nuclear
   ATP(4-) + 1-phosphatidyl-1D-myo-inositol 4,5-bisphosphate → ADP(3-) + 6 H+ + 1-phosphatidyl-1D-myo-inositol 3,4,5-trisphosphate(7-)  (nucleus)

25. phosphatidylinositol-4,5-bisphosphate 5-phosphatase, nuclear
   H2O + 1-phosphatidyl-1D-myo-inositol 4,5-bisphosphate → 5 H+ + 1-phosphatidyl-1D-myo-inositol 4-phosphate(3-) + phosphate  (nucleus)

26. phosphatidylinositol 5-kinase, nuclear
   ATP(4-) + 1-phosphatidyl-1D-myo-inositol(1-) → ADP(3-) + H+ + 1-phosphatidyl-1D-myo-inositol 5-phosphate(3-)  (nucleus)

27. phosphatidylinositol-5-phosphate 4-kinase, nuclear
   ATP(4-) + 4 H+ + 1-phosphatidyl-1D-myo-inositol 5-phosphate(3-) → ADP(3-) + 1-phosphatidyl-1D-myo-inositol 4,5-bisphosphate  (nucleus)

Genes: HGNC:11503, HGNC:21474, HGNC:6076, HGNC:6077, HGNC:6079, HGNC:6080, HGNC:8956, HGNC:14897, HGNC:6178, HGNC:6179, HGNC:29821, HGNC:11504, HGNC:8994, HGNC:8995, HGNC:8996, HGNC:15917, HGNC:17175, HGNC:19218, HGNC:26462, HGNC:29037, HGNC:29185, HGNC:9055, HGNC:9056, HGNC:9059, HGNC:9060, HGNC:9061, HGNC:9062, HGNC:9063, HGNC:9065, HGNC:9066